Eubacterium_biforme (ChildrenGutMicrobialGEMs): Purine metabolism
Organism: an organism that the file does not name
53 reactions.

1. Ribonucleotide reductase: ATP, EC 1.17.4.2
   ATP + trdrd → H2O + trdox + dATP  (cytosol)

2. ATP:GTP 3'-pyrophosphotransferase, EC 2.7.6.5
   ATP + GTP ⇌ AMP + Guanosine 5'-triphosphate,3'-diphosphate  (cytosol)

3. Guanosine-3',5'-bis(diphosphate) 3'-pyrophosphohydrolase, EC 3.1.7.2
   H2O + Guanosine 3',5'-bis(diphosphate) → PPi + GDP  (cytosol)

4. Ribonucleotide reductase: ADP, EC 1.17.4.1
   ADP + trdrd → H2O + trdox + dADP  (cytosol)

5. ATP:AMP phosphotransferase, EC 2.7.4.11
   ATP + dAMP ⇌ ADP + dADP  (cytosol)

6. 2'-Deoxyadenosine 5'-monophosphate phosphohydrolase, EC 3.1.3.5
   H2O + dAMP → H+ + Phosphate + Deoxyadenosine  (cytosol)

7. Deoxyadenosine:orthophosphate ribosyltransferase, EC 2.4.2.1
   H+ + Phosphate + Deoxyadenosine ⇌ deoxyribose-1-phosphate + Adenine  (cytosol)

8. Adenosine:orthophosphate ribosyltransferase, EC 2.4.2.1
   H+ + Phosphate + Adenosine ⇌ Adenine + Ribose 1-phosphate  (cytosol)

9. Adenine aminohydrolase, EC 3.5.4.2
   H+ + H2O + Adenine → NH3 + HYXN  (cytosol)

10. IMP:pyrophosphate phosphoribosyltransferase, EC 2.4.2.8
   PRPP + HYXN → PPi + IMP  (cytosol)

11. IMP 1,2-hydrolase (decyclizing), EC 2.1.2.3
   H2O + IMP ⇌ FAICAR  (cytosol)

12. 10-Formyltetrahydrofolate:5'-phosphoribosyl-5-amino-4-, EC 2.1.2.3
   10-Formyltetrahydrofolate + AICAR ⇌ Tetrahydrofolate + FAICAR  (cytosol)

13. 10-Formyltetrahydrofolate:5'-phosphoribosylglycinamide, EC 2.1.2.2
   10-Formyltetrahydrofolate + GAR ⇌ H+ + Tetrahydrofolate + N-Formyl-GAR  (cytosol)

14. 5'-Phosphoribosylformylglycinamide:L-glutamine amido-ligase, EC 6.3.5.3
   ATP + H2O + L-Glutamine + N-Formyl-GAR → H+ + ADP + Phosphate + L-Glutamate + 5'-Phosphoribosylformylglycinamidine  (cytosol)

15. 2-(Formamido)-N1-(5-phosphoribosyl)acetamidine cyclo-ligase, EC 6.3.3.1
   ATP + 5'-Phosphoribosylformylglycinamidine ⇌ H+ + ADP + Phosphate + AIR  (cytosol)

16. IMP:NAD+ oxidoreductase, EC 1.1.1.205
   H2O + NAD + IMP ⇌ H+ + NADH + XMP  (cytosol)

17. Xanthosine-5'-phosphate:L-glutamine amido-ligase (AMP-forming), EC 6.3.5.2
   ATP + H2O + L-Glutamine + XMP → PPi + H+ + L-Glutamate + AMP + GMP  (cytosol)

18. ATP:(d)GMP phosphotransferase, EC 2.7.4.8
   ATP + GMP ⇌ ADP + GDP  (cytosol)

19. Guanosine 5'-monophosphate phosphohydrolase, EC 3.1.3.5
   H2O + GMP → H+ + Phosphate + Guanosine  (cytosol)

20. guanosine:orthophosphate ribosyltransferase, EC 2.4.2.1
   H+ + Phosphate + Guanosine ⇌ Guanine + Ribose 1-phosphate  (cytosol)

21. Deoxyguanosine:orthophosphate ribosyltransferase, EC 2.4.2.1
   H+ + Phosphate + Deoxyguanosine ⇌ Guanine + deoxyribose-1-phosphate  (cytosol)

22. GMP:pyrophosphate phosphoribosyltransferase, EC 2.4.2.22
   Guanine + PRPP → PPi + GMP  (cytosol)

23. Deoxyinosine:orthophosphate ribosyltransferase, EC 2.4.2.1
   H+ + Phosphate + Deoxyinosine ⇌ deoxyribose-1-phosphate + HYXN  (cytosol)

24. inosine:orthophosphate ribosyltransferase, EC 2.4.2.1
   H+ + Phosphate + Inosine ⇌ Ribose 1-phosphate + HYXN  (cytosol)

25. Xanthosine:orthophosphate ribosyltransferase, EC 2.4.2.-
   H+ + Phosphate + Xanthosine ⇌ Ribose 1-phosphate + XAN  (cytosol)

26. XMP:pyrophosphate phosphoribosyltransferase, EC 2.4.2.22
   XAN + PRPP → PPi + XMP  (cytosol)

27. Xanthosine 5'-phosphate phosphohydrolase, EC 3.1.3.5
   H2O + XMP → H+ + Phosphate + Xanthosine  (cytosol)

28. IMP:L-aspartate ligase (GDP-forming), EC 6.3.4.4
   GTP + L-Aspartate + IMP → 2 H+ + Phosphate + GDP + Adenylosuccinate  (cytosol)

29. N6-(1,2-Dicarboxyethyl)AMP AMP-lyase, EC 4.3.2.2
   Adenylosuccinate ⇌ AMP + Fumarate  (cytosol)

30. 1-(5'-Phosphoribosyl)-5-amino-4-(N-succinocarboxamide)-imidazole, EC 4.3.2.2
   SAICAR ⇌ AICAR + Fumarate  (cytosol)

31. Inosine 5'-monophosphate phosphohydrolase, EC 3.1.3.5
   H2O + IMP → H+ + Phosphate + Inosine  (cytosol)

32. AMP:pyrophosphate phosphoribosyltransferase, EC 2.4.2.7
   Adenine + PRPP → PPi + AMP  (cytosol)

33. 1-(5-Phosphoribosyl)-5-amino-4-carboxyimidazole:L-aspartate ligase, EC 6.3.2.6
   ATP + 5'-Phosphoribosyl-4-carboxy-5-aminoimidazole + L-Aspartate → 2 H+ + ADP + Phosphate + SAICAR  (cytosol)

34. Ribonucleotide reductase: GTP, EC 1.17.4.2
   trdrd + GTP → H2O + trdox + dGTP  (cytosol)

35. dGTP triphosphohydrolase, EC 3.1.5.1
   H2O + dGTP ⇌ H+ + Deoxyguanosine + Triphosphate  (cytosol)

36. 5-Phosphoribosylamine:pyrophosphate phosphoribosyltransferase, EC 2.4.2.14
   H2O + L-Glutamine + PRPP → PPi + L-Glutamate + 5-Phosphoribosylamine  (cytosol)

37. 5-Phospho-D-ribosylamine:glycine ligase (ADP-forming), EC 6.3.4.13
   Glycine + ATP + 5-Phosphoribosylamine → H+ + ADP + Phosphate + GAR  (cytosol)

38. ATP:AMP phosphotransferase, EC 2.7.4.3
   ATP + AMP ⇌ 2 ADP  (cytosol)

39. 1-(5-Phospho-D-ribosyl)-5-amino-4-imidazolecarboxylate carboxy-lyase, EC 4.1.1.21
   H+ + 5'-Phosphoribosyl-4-carboxy-5-aminoimidazole → CO2 + AIR  (cytosol)

40. Ribonucleotide reductase: GDP, EC 1.17.4.1
   trdrd + GDP → H2O + trdox + dGDP  (cytosol)

41. ATP:(d)GMP phosphotransferase, EC 2.7.4.12
   ATP + dGMP ⇌ ADP + dGDP  (cytosol)

42. ATP pyrophosphate-lyase (cyclizing), EC 4.6.1.1
   ATP → PPi + cAMP  (cytosol)

43. 2'-Deoxyguanosine 5'-monophosphate phosphohydrolase, EC 3.1.3.5
   H2O + dGMP → H+ + Phosphate + Deoxyguanosine  (cytosol)

44. Adenosine 5'-monophosphate phosphohydrolase, EC 3.1.3.5
   H2O + AMP → H+ + Phosphate + Adenosine  (cytosol)

45. ATP phosphohydrolase (protein-secreting), EC 3.6.1.-
   ATP + H2O → H+ + ADP + Phosphate  (cytosol)
   Genes: unknown gene

46. rxn04457
   H+ + 5-Hydroxy-2-oxo-4-ureido-2,5-dihydro-1H-imidazole-5-carboxylate → CO2 + (R)-Allantoin  (cytosol)
   Genes: unknown gene

47. rxn04456, EC 4.1.1.-
   H+ + 5-Hydroxy-2-oxo-4-ureido-2,5-dihydro-1H-imidazole-5-carboxylate → CO2 + Allantoin  (cytosol)
   Genes: unknown gene

48. Urea amidohydrolase, EC 3.5.1.5
   2 H+ + H2O + Urea → CO2 + 2 NH3  (cytosol)
   Genes: unknown gene

49. Urate:oxygen oxidoreductase, EC 1.7.3.3
   H2O2 + 5-Hydroxyisourate → H2O + O2 + Urate  (cytosol)
   Genes: unknown gene

50. xanthine:NAD+ oxidoreductase, EC 1.1.1.204
   H+ + NADH + Urate → H2O + NAD + XAN  (cytosol)
   Genes: unknown gene

51. (-)-Ureidoglycolate urea-lyase, EC 4.3.2.3
   Glyoxalate + Urea → Ureidoglycolate  (cytosol)
   Genes: unknown gene

52. Allantoate amidinohydrolase, EC 3.5.3.4
   Urea + Ureidoglycolate → H2O + Allantoate  (cytosol)
   Genes: unknown gene

53. ATP:carbamate phosphotransferase, EC 2.7.2.2
   ATP + CO2 + NH3 → H+ + ADP + Carbamoylphosphate  (cytosol)
   Genes: unknown gene